# Biosynthesis of amino acids - Candidate division Kazan bacterium GW2011_GWA1_50_15
KEGG pathway bgw01230
Organism: Candidate division Kazan bacterium GW2011_GWA1_50_15 (Prokaryotes > Bacteria > Bacteria incertae sedis > Bacteria candidate phyla)
Derived from the reference map by orthology, which does not show that the pathway is active here.
Class: Pathway map

[Reactions]
- Glycine <=> L-Serine. 5,10-Methylenetetrahydrofolate + Glycine + H2O <=> Tetrahydrofolate + L-Serine (R00945, EC 2.1.2.1). Catalysed by glycine hydroxymethyltransferase: VE98_C0001G0271.
